Transport, Outer Membrane Porin in an organism or community that the file does not name
Subsystem of AA1 (Toepfer-Lab/C7-maize-syncom), a genome-scale metabolic model of an organism or community that the file does not name. It holds 102 reactions and 6 genes.
The model file names no subsystems; reactions are grouped by the subsystem or pathway that their identifiers have in BiGG, VMH, KEGG or MetaCyc, so a group may be only a fragment of its pathway.

1. LalaDgluMdapDala (pentapeptide) transport via diffusion (extracellular to periplasm) (4PEPTtex)
   L-alanine-D-glutamate-meso-2,6-diaminoheptanedioate-D-alanine [extracellular space] <=> L-alanine-D-glutamate-meso-2,6-diaminoheptanedioate-D-alanine [periplasm]

2. 4-aminobutyrate transport via diffusion (extracellular to periplasm) (ABUTtex)
   4-Aminobutanoate [extracellular space] <=> 4-Aminobutanoate [periplasm]

3. Acetoacetate transport via diffusion (extracellular to periplasm) (ACACtex)
   Acetoacetate [extracellular space] <=> Acetoacetate [periplasm]

4. N-Acetyl-D-glucosamine transport via diffusion (extracellular to periplasm) (ACGAtex)
   N-Acetyl-D-glucosamine [extracellular space] <=> N-Acetyl-D-glucosamine [periplasm]

5. Acetate transport via diffusion (extracellular to periplasm) (ACtex)
   Acetate [extracellular space] <=> Acetate [periplasm]
   Genes: WP_079221528.1

6. Adenine transport via diffusion (extracellular to periplasm) (ADEtex)
   Adenine [extracellular space] <=> Adenine [periplasm]

7. Agmatine transport via diffusion (extracellular to periplasm) (AGMtex)
   Agmatine [extracellular space] <=> Agmatine [periplasm]

8. L-alanine transport via diffusion (extracellular to periplasm) (ALAtex)
   L-Alanine [extracellular space] <=> L-Alanine [periplasm]

9. L-arabinose transport via diffusion (extracellular to periplasm) (ARBtex)
   L-Arabinose [extracellular space] <=> L-Arabinose [periplasm]

10. L-arginine transport via diffusion (extracellular to periplasm) (ARGtex)
   L-Arginine [extracellular space] <=> L-Arginine [periplasm]

11. L-aspartate transport via diffusion (extracellular to periplasm) (ASPtex)
   L-Aspartate [extracellular space] <=> L-Aspartate [periplasm]

12. Beta-alanine transport via diffusion (extracellular to periplasm) (BALAtex)
   Beta-Alanine [extracellular space] <=> Beta-Alanine [periplasm]

13. Butanesulfonate transport via diffusion (extracellular to periplasm) (BUTSO3tex)
   Butanesulfonate [extracellular space] <=> Butanesulfonate [periplasm]
   Genes: WP_079221528.1

14. Butyrate transport via diffusion (extracellular to periplasm) (BUTtex)
   Butyrate (n-C4:0) [extracellular space] <=> Butyrate (n-C4:0) [periplasm]
   Genes: WP_079221528.1

15. Calcium (Ca+2) transport via diffusion (extracellular to periplasm) (CA2tex), EC 3.6.3.8
   Calcium [extracellular space] <=> Calcium [periplasm]
   Genes: WP_079221528.1

16. Cadmium (Cd+2) transport via diffusion (extracellular to periplasm) (CD2tex)
   Cadmium [extracellular space] <=> Cadmium [periplasm]
   Genes: WP_079221528.1

17. L-Cysteinylglycine transport via diffusion (extracellular to periplasm) (CGLYtex)
   Cys Gly [extracellular space] <=> Cys Gly [periplasm]

18. Citrate transport via diffusion (extracellular to periplasm) (CITtex)
   Citrate [extracellular space] <=> Citrate [periplasm]

19. Cellobiose transport transport via diffusion extracellular to periplasm (CLBtex)
   Cellobiose [extracellular space] <=> Cellobiose [periplasm]

20. Chloride (Cl-1) transport via diffusion (extracellular to periplasm) (CLtex)
   Chloride [extracellular space] <=> Chloride [periplasm]
   Genes: WP_079221528.1

21. Chloramphenicol transport via diffusion (extracellular to periplasm) (CMtex)
   Chloramphenicol [extracellular space] <=> Chloramphenicol [periplasm]

22. CO2 transport via diffusion (extracellular to periplasm) (CO2tex)
   CO2 [extracellular space] <=> CO2 [periplasm]
   Genes: WP_079221528.1 (can also be spontaneous)

23. Cobalt (Co+2) transport via diffusion (extracellular to periplasm) (COBALT2tex)
   Co2+ [extracellular space] <=> Co2+ [periplasm]
   Genes: WP_079221528.1

24. Copper (Cu+2) transport via diffusion (extracellular to periplasm) (CU2tex)
   Copper [extracellular space] <=> Copper [periplasm]
   Genes: WP_079221528.1

25. Cytidine transport via diffusion (extracellular to periplasm) (CYTDtex)
   Cytidine [extracellular space] <=> Cytidine [periplasm]

26. D-arabinose transport via diffusion (extracellular to periplasm) (DARBtex)
   D Arabinose [extracellular space] <=> D Arabinose [periplasm]

27. Decanoate transport via diffusion (extracellular to periplasm) (DCAtex)
   Decanoate (n-C10:0) [extracellular space] <=> Decanoate (n-C10:0) [periplasm]

28. Deoxyguanosine transport via diffusion (extracellular to periplasm) (DGSNtex)
   Deoxyguanosine [extracellular space] <=> Deoxyguanosine [periplasm]

29. Deoxyinosine transport via diffusion (extracellular to periplasm) (DINStex)
   Deoxyinosine [extracellular space] <=> Deoxyinosine [periplasm]

30. Doxorubicin transport via diffusion (extracellular to periplasm) (DOXRBCNtex)
   Doxorubicin [extracellular space] <=> Doxorubicin [periplasm]

31. D-serine transport via diffusion (extracellular to periplasm) (DSERtex)
   D-Serine [extracellular space] <=> D-Serine [periplasm]

32. D-lactate transport via diffusion (extracellular to periplasm) (D_LACtex)
   D-Lactate [extracellular space] <=> D-Lactate [periplasm]

33. Ethanol transport via diffusion (extracellular to periplasm) (ETOHtex)
   Ethanol [extracellular space] <=> Ethanol [periplasm]
   Genes: WP_079221528.1

34. Iron (II) transport via diffusion (extracellular to periplasm) (FE2tex)
   Fe2+ [extracellular space] <=> Fe2+ [periplasm]
   Genes: WP_079221528.1 or WP_079221625.1

35. Iron (III) transport via diffusion (extracellular to periplasm) (FE3tex)
   Iron (Fe3+) [extracellular space] <=> Iron (Fe3+) [periplasm]
   Genes: WP_079221528.1

36. Formate transport via diffusion (extracellular to periplasm) (FORtex)
   Formate [extracellular space] <=> Formate [periplasm]
   Genes: WP_079221528.1

37. D-fructose transport via diffusion (extracellular to periplasm) (FRUtex)
   D-Fructose [extracellular space] <=> D-Fructose [periplasm]
   Genes: WP_079221585.1 or WP_161490371.1

38. Fusidic acid transport via diffusion (extracellular to periplasm) (FUSAtex)
   Fusidic acid [extracellular space] <=> Fusidic acid [periplasm]

39. D-glucose 1-phosphate transport via diffusion (G1Ptex)
   D-Glucose 1-phosphate [extracellular space] <=> D-Glucose 1-phosphate [periplasm]

40. Glycero-3-phosphocholine transport via diffusion (extracellular to periplasm) (G3PCtex)
   Sn-Glycero-3-phosphocholine [extracellular space] <=> Sn-Glycero-3-phosphocholine [periplasm]

41. D-galactose 1-phosphate transport via diffusion (extracellular to periplasm) (GAL1Ptex)
   Alpha-D-Galactose 1-phosphate [extracellular space] <=> Alpha-D-Galactose 1-phosphate [periplasm]

42. D-galacturonate transport via diffusion (extracellular to periplasm) (GALURtex)
   D-Galacturonate [extracellular space] <=> D-Galacturonate [periplasm]
   Genes: WP_079221528.1

43. D-galactose transport via diffusion (extracellular to periplasm) (GALtex)
   D-Galactose [extracellular space] <=> D-Galactose [periplasm]

44. D-glucuronat transport via diffusion (extracellular to periplasm) (GLCURtex)
   D-Glucuronate [extracellular space] <=> D-Glucuronate [periplasm]
   Genes: WP_079221528.1

45. Glucose transport via diffusion (extracellular to periplasm) (GLCtex)
   D-Glucose [extracellular space] <=> D-Glucose [periplasm]
   Genes: WP_079221585.1 or WP_161490371.1

46. Glycine betaine transport via diffusion (extracellular to periplasm) (GLYBtex)
   Glycine betaine [extracellular space] <=> Glycine betaine [periplasm]

47. Glycerol-2-phosphate transport via diffusion (extracellular to periplasm) (GLYC2Ptex)
   Glycerol 2-phosphate [extracellular space] <=> Glycerol 2-phosphate [periplasm]

48. Glycolate transport via diffusion (extracellular to periplasm) (GLYCLTtex)
   Glycolate [extracellular space] <=> Glycolate [periplasm]

49. Glycerol transport via diffusion (extracellular to periplasm) (GLYCtex)
   Glycerol [extracellular space] <=> Glycerol [periplasm]
   Genes: WP_079221528.1 or WP_161490371.1

50. Hydrogen peroxide transport via diffusion (external) (H2O2tex)
   Hydrogen peroxide [extracellular space] <=> Hydrogen peroxide [periplasm]
   Genes: none (spontaneous)

51. H2O transport via diffusion (extracellular to periplasm) (H2Otex)
   H2O [extracellular space] <=> H2O [periplasm]
   Genes: WP_079221528.1 or WP_079222153.1 (can also be spontaneous)

52. Hydrogen transport via diffusion (extracellular to periplasm) (H2tex)
   Hydrogen [extracellular space] <=> Hydrogen [periplasm]
   Genes: WP_079221528.1

53. L-homoserine transport via diffusion (extracellular to periplasm) (HOMtex)
   L-Homoserine [extracellular space] <=> L-Homoserine [periplasm]

54. Hexanoate transport via diffusion (extracellular to periplasm) (HXAtex)
   Hexanoate (n-C6:0) [extracellular space] <=> Hexanoate (n-C6:0) [periplasm]

55. Hypoxanthine transport via diffusion (extracellular to periplasm) (HYXNtex)
   Hypoxanthine [extracellular space] <=> Hypoxanthine [periplasm]
   Genes: WP_079221528.1

56. Proton transport via diffusion (extracellular to periplasm) (Htex)
   H+ [extracellular space] <=> H+ [periplasm]
   Genes: WP_079221528.1

57. Citrate transport via diffusion extracellular to periplasm (ICITtex)
   Isocitrate [extracellular space] <=> Isocitrate [periplasm]

58. L-isoleucine transport via diffusion (extracellular to periplasm) (ILEtex)
   L-Isoleucine [extracellular space] <=> L-Isoleucine [periplasm]
   Genes: WP_079221528.1

59. Indole transport via diffusion (extracellular to periplasm) (INDOLEtex)
   Indole [extracellular space] <=> Indole [periplasm]

60. Isethionate transport via diffusion (extracellular to periplasm) (ISETACtex)
   Isethionic acid [extracellular space] <=> Isethionic acid [periplasm]
   Genes: WP_079221528.1

61. Potassium transport via diffusion (extracellular to periplasm) (Ktex)
   Potassium [extracellular space] <=> Potassium [periplasm]
   Genes: WP_079221528.1

62. L-alanyl-L-glutamate transport via diffusion (extracellular to periplasm) (LALALGLUtex)
   L-alanine-L-glutamate [extracellular space] <=> L-alanine-L-glutamate [periplasm]

63. L-leucine transport via diffusion (extracellular to periplasm) (LEUtex)
   L-Leucine [extracellular space] <=> L-Leucine [periplasm]
   Genes: WP_079221528.1

64. L-lysine transport via diffusion (extracellular to periplasm) (LYStex)
   L-Lysine [extracellular space] <=> L-Lysine [periplasm]
   Genes: WP_079221528.1

65. L-lactate transport via diffusion (extracellular to periplasm) (L_LACtex)
   L-Lactate [extracellular space] <=> L-Lactate [periplasm]

66. D-Malate transport via diffusion (extracellular to periplasm) (MALDtex)
   D-Malate [extracellular space] <=> D-Malate [periplasm]

67. Melibiose transport via diffusion (extracellular to periplasm) (MELIBtex)
   Melibiose [extracellular space] <=> Melibiose [periplasm]

68. Methanol transport via diffusion (extracellular to periplasm) (MEOHtex)
   Methanol [extracellular space] <=> Methanol [periplasm]
   Genes: WP_079221528.1 (can also be spontaneous)

69. D-methionine transport via diffusion (extracellular to periplasm) (METDtex)
   D-Methionine [extracellular space] <=> D-Methionine [periplasm]

70. Magnesium (Mg+2) transport via diffusion (extracellular to periplasm) (MG2tex)
   Magnesium [extracellular space] <=> Magnesium [periplasm]
   Genes: WP_079221528.1

71. Manganese (Mn+2) transport via diffusion (extracellular to periplasm) (MNtex)
   Manganese [extracellular space] <=> Manganese [periplasm]
   Genes: WP_079221528.1

72. Molybdate transport via diffusion (extracellular to periplasm) (MOBDtex)
   Molybdate [extracellular space] <=> Molybdate [periplasm]
   Genes: WP_079221528.1

73. Methanesulfonate transport via diffusion (extracellular to periplasm) (MSO3tex)
   Methanesulfonate [extracellular space] <=> Methanesulfonate [periplasm]
   Genes: WP_079221528.1

74. Sodium transport via diffusion (extracellular to periplasm) (NAtex)
   Sodium [extracellular space] <=> Sodium [periplasm]
   Genes: WP_079221528.1

75. Ammonia transport via diffusion (extracellular to periplasm) (NH4tex)
   Ammonium [extracellular space] <=> Ammonium [periplasm]
   Genes: WP_079221528.1 (can also be spontaneous)

76. Nickel transport via diffusion (extracellular to periplasm) (NI2tex)
   Nickel [extracellular space] <=> Nickel [periplasm]
   Genes: WP_079221528.1

77. Nitrite transport via diffusion (extracellular to periplasm) (NO2tex)
   Nitrite [extracellular space] <=> Nitrite [periplasm]
   Genes: WP_079221528.1

78. Nitrate transport via diffusion (extracellular to periplasm) (NO3tex)
   Nitrate [extracellular space] <=> Nitrate [periplasm]
   Genes: WP_079221528.1

79. Oxygen transport via diffusion (extracellular to periplasm) (O2tex)
   O2 [extracellular space] <=> O2 [periplasm]
   Genes: none (spontaneous)

80. Oxaloacetate transport via diffusion extracellular to periplasm (OAAtex), EC 5.3.2.2
   Oxaloacetate [extracellular space] <=> Oxaloacetate [periplasm]

81. Octanoate transport via diffusion (extracellular to periplasm) (OCTAtex)
   Octanoate (n-C8:0) [extracellular space] <=> Octanoate (n-C8:0) [periplasm]

82. Orotate transport via diffusion (extracellular to periplasm) (OROTtex)
   Orotate [extracellular space] <=> Orotate [periplasm]

83. Phenethylacetaldehyde transport via diffusion (extracellular to periplasm) (PACALDtex)
   Phenylacetaldehyde [extracellular space] <=> Phenylacetaldehyde [periplasm]

84. Phosphate transport via diffusion (extracellular to periplasm) (PItex)
   Phosphate [extracellular space] <=> Phosphate [periplasm]
   Genes: WP_079221528.1 or WP_079224000.1

85. Propionate transport via diffusion (PPAtex)
   Propionate (n-C3:0) [extracellular space] <=> Propionate (n-C3:0) [periplasm]
   Genes: WP_079221528.1

86. L-proline transport via diffusion (extracellular to periplasm) (PROtex)
   L-Proline [extracellular space] <=> L-Proline [periplasm]

87. Putrescine transport via diffusion (extracellular to periplasm) (PTRCtex)
   Putrescine [extracellular space] <=> Putrescine [periplasm]

88. Pyruvate transport via diffusion (extracellular to periplasm) (PYRtex)
   Pyruvate [extracellular space] <=> Pyruvate [periplasm]
   Genes: WP_079221528.1

89. Quinate transport via diffusion (extracellular to periplasm) (QUIN2tex)
   Quinate [extracellular space] <=> Quinate [periplasm]
   Genes: WP_079221585.1

90. Ribose transport via diffusion (extracellular to periplasm) (RIBtex)
   D-Ribose [extracellular space] <=> D-Ribose [periplasm]

91. Sulfite transport via diffusion (extracellular to periplasm) (SO3tex)
   Sulfite [extracellular space] <=> Sulfite [periplasm]
   Genes: WP_079221528.1

92. Sulfate transport via diffusion (extracellular to periplasm) (SO4tex)
   Sulfate [extracellular space] <=> Sulfate [periplasm]
   Genes: WP_079221528.1

93. Taurine transport via diffusion (extracellular to periplasm) (TAURtex)
   Taurine [extracellular space] <=> Taurine [periplasm]
   Genes: WP_079221528.1

94. Thymidine transport via diffusion (extracellular to periplasm) (THMDtex)
   Thymidine [extracellular space] <=> Thymidine [periplasm]

95. L-threonine transport via diffusion (extracellular to periplasm) (THRtex)
   L-Threonine [extracellular space] <=> L-Threonine [periplasm]

96. Trehalose transport via diffusion (extracellular to periplasm) (TREtex)
   Trehalose [extracellular space] <=> Trehalose [periplasm]

97. Thiosulfate transport via diffusion (extracellular to periplasm) (TSULtex)
   Thiosulfate [extracellular space] <=> Thiosulfate [periplasm]
   Genes: WP_079221528.1

98. Tetracycline transport via diffusion (extracellular to periplasm) (TTRCYCtex)
   Tetracycline [extracellular space] <=> Tetracycline [periplasm]

99. Uracil transport via diffusion (extracellular to periplasm) (URAtex)
   Uracil [extracellular space] <=> Uracil [periplasm]

100. L-valine transport via diffusion (extracellular to periplasm) (VALtex)
   L-Valine [extracellular space] <=> L-Valine [periplasm]
   Genes: WP_079221528.1

101. Xanthosine transport via diffusion (extracellular to periplasm) (XTSNtex)
   Xanthosine [extracellular space] <=> Xanthosine [periplasm]

102. Zinc (Zn+2) transport via diffusion (extracellular to periplasm) (Zn2tex)
   Zinc [extracellular space] <=> Zinc [periplasm]
   Genes: WP_079221528.1